Phenylalanine metabolism in Buchnera aphidicola (Cinara tujafilina)
Subsystem of Path2Models BMID000000140696, a genome-scale metabolic model of Buchnera aphidicola (Cinara tujafilina). It holds 4 reactions and 1 gene.
The model assigns no subsystems; reactions are grouped by the KEGG pathway of their KEGG reaction, so a group may be only a fragment of its pathway. Arrows are two-way because the pipeline did not curate directions.

1. L-Phenylalanine:2-oxoglutarate aminotransferase, EC 2.6.1.1, 2.6.1.24, 2.6.1.42, 2.6.1.5, 2.6.1.57, 2.6.1.58, 2.6.1.60, 2.6.1.7, 2.6.1.9
   2-oxoglutarate + L-phenylalanine <-> keto-phenylpyruvate + L-glutamate  (intracellular)
   Genes: BCTU_066
   KEGG R00694

2. L-phenylalanine:NAD+ oxidoreductase (deaminating), EC 1.4.1.20, 1.4.1.9
   H2O + NAD(+) + L-phenylalanine <-> H(+) + NADH(2-) + NH4(+) + keto-phenylpyruvate  (intracellular)
   Genes: BCTU_066
   KEGG R00688

3. L-Phenylalanine:oxygen oxidoreductase (deaminating), EC 1.4.3.2
   H2O + dioxygen + L-phenylalanine <-> NH4(+) + keto-phenylpyruvate + hydrogen peroxide  (intracellular)
   Genes: BCTU_066
   KEGG R00689

4. L-phenylalanine:pyruvate aminotransferase, EC 2.6.1.58
   pyruvate + L-phenylalanine <-> keto-phenylpyruvate + L-alanine zwitterion  (intracellular)
   Genes: BCTU_066
   KEGG R00692